AGORA2 Escherichia coli DEC11C: Pyruvate metabolism
Organism: Escherichia coli DEC11C
34 reactions and 69 genes.

- (3S)-citramalyl-CoA(5-) ⇌ H2O + itaconyl-CoA(5-) in the cytosol. L-Citramalyl-CoA hydro-lyase, encoded by BD61_RS05090.
- Aminoacetaldehyde + H2O + NAD+ ⇌ Glycine + 2 H+ + NADH in the cytosol. aldehyde dehydrogenase (aminoacetaldehyde, nad[c]) (EC 1.2.1.3), encoded by WP_000115948.1 or WP_000183978.1 or WP_000153502.1 or WP_001075710.1.
- (R)-Acetoin ⇌ (S)-Acetoin in the cytosol. (R)-Acetoin racemase, encoded by BD61_RS06930 or WP_000816280.1.
- CO2 + NADH + Succinyl-CoA → 2-Oxoglutarate + CoA + NAD+ in the cytosol. 2-Oxogluterate synthase (EC 1.2.4.2, 1.8.1.4, 2.3.1.61), encoded by BD61_RS21665 or BD61_RS21660.
- D-Glyceraldehyde + H+ + NADH ⇌ Glycerol + NAD+ in the cytosol. alcohol dehydrogenase (glycerol) (EC 1.1.1.1), encoded by WP_000737339.1 or WP_000855625.1 or BD61_RS23685 or BD61_RS05660 or BD61_RS17565 or BD61_RS18750 or BD61_RS02370.
- H2O + (S)-lactaldehyde + NAD+ → 2 H+ + L-lactate + NADH in the cytosol. Lactaldehyde Dehydrogenase (EC 1.2.1.22), encoded by BD61_RS05665 or BD61_RS17865.
- L-lactate → Acetaldehyde + Formate in the cytosol. S lactate acetaldehyde lyase formate forming, encoded by BD61_RS25510.
- Acetaldehyde + CoA + NAD+ ⇌ Acetyl-CoA + H+ + NADH in the cytosol. acetaldehyde dehydrogenase (acetylating) (EC 1.2.1.10), encoded by BD61_RS18750 or WP_000044314.1 or BD61_RS12265.
- Acetyl-CoA + Carboxybiotin-carboxyl-carrier protein → Holocarboxylase (biotin covalent bound to Lys residue of apoC) + Malonyl-CoA in the cytosol. Acetyl-CoA:carbon-dioxide ligase (ADP-forming) (EC 6.4.1.2), encoded by BD61_RS0127260 and BD61_RS24510.
- Acetyl-CoA + CO2 + Reduced ferredoxin ⇌ CoA + Oxidized ferredoxin + H+ + Pyruvate in the cytosol. Pyruvate-flavodoxin oxidoreductase (EC 1.2.7.-) (EC 1.2.7.1), encoded by BD61_RS18015.
- 2-Oxobutanoate + H+ + Pyruvate → (S)-2-Aceto-2-hydroxybutanoate + CO2 in the cytosol. 2-aceto-2-hydroxybutanoate synthase (EC 2.2.1.6), encoded by WP_000168480.1.
- Propanal + Pyruvate ⇌ 4-Hydroxy-2-oxohexanoate in the cytosol. 4-hydroxy-2-oxohexanoate pyruvate-lyase (propanal-forming), encoded by BD61_RS23540 or WP_001013499.1.
- D-lactate + NAD+ ⇌ H+ + NADH + Pyruvate in the cytosol. D-Lactate Dehydrogenase (EC 1.1.1.28), encoded by (BD61_RS13680 or WP_000097369.1 or BD61_RS18000) or (BD61_RS13680 or WP_000097369.1 or BD61_RS18000).
- CoA + Pyruvate → Acetyl-CoA + Formate in the cytosol. pyruvate formate lyase (EC 2.3.1.54), encoded by (BD61_RS08175 or BD61_RS20725 or BD61_RS21120 or BD61_RS04000) or (BD61_RS20730 or BD61_RS21115 or BD61_RS03995).
- Acetyl-CoA + phosphate ⇌ Acetyl phosphate + CoA in the cytosol. phosphotransacetylase (EC 2.3.1.8), encoded by BD61_RS12925 or WP_000086722.1 or WP_000582985.1.
- Acetate + ATP ⇌ Acetyl phosphate + ADP in the cytosol. acetate kinase (EC 2.7.2.1), encoded by (BD61_RS08170 or BD61_RS12930 or WP_000095707.1) or (WP_001297162.1 or BD61_RS08170).
- Acetyl phosphate + H2O → Acetate + H+ + phosphate in the cytosol. acylphosphatase (2) (EC 3.6.1.7), encoded by BD61_RS20400.
- Acetate + Diphosphate → Acetyl phosphate + phosphate in the cytosol. Pyrophosphate:acetate phosphotransferase, encoded by WP_000855356.1 or WP_000661649.1 or BD61_RS22755 or BD61_RS23720.
- Formate + H+ → CO2 + Hydrogen in the cytosol. Formate-hydrogen lyase (EC 1.2.1.2, 1.12.1.2), no gene assigned.
- H2O + Pyruvate + Ubiquinone-8 → Acetate + CO2 + Ubiquinol-8 in the cytosol. pyruvate oxidase (EC 1.2.2.2), encoded by BD61_RS20885.
- H+ + O2 + phosphate + Pyruvate → Acetyl phosphate + CO2 + Hydrogen peroxide in the cytosol. pyruvate oxidase (EC 1.2.3.3), encoded by WP_000815362.1.
- 2 Ferricytochrome c + L-lactate → 2 Ferrocytochrome C + 2 H+ + Pyruvate in the cytosol. L-Lactate dehydrogenase, irreversible, encoded by BD61_RS05570.
- L-lactate + Ubiquinone-8 → Pyruvate + Ubiquinol-8 in the cytosol. L-Lactate dehydrogenase (ubiquinone) (EC 1.1.2.3), encoded by BD61_RS05570.
- L-lactate + Menaquinone 8 → Menaquinol 8 + Pyruvate in the cytosol. L-Lactate dehydrogenase (menaquinone) (EC 1.1.2.3), encoded by BD61_RS05570.
- glycolaldehyde + H+ + NADH ⇌ 1,2-Ethanediol + NAD+ in the cytosol. Lactaldehyde reductase (glycolaldehyde), encoded by BD61_RS10470 or WP_000013588.1.
- L-malate + NADP+ → CO2 + NADPH + Pyruvate in the cytosol. Malic Enzyme (NADP) (EC 1.1.1.40), encoded by BD61_RS12225 or WP_000342642.1.
- glycerone + Phosphoenolpyruvate → Dihydroxyacetone phosphate + Pyruvate in the cytosol. Dihydroxyacetone phosphotransferase (EC 2.7.1.121), encoded by BD61_RS18955 or BD61_RS18955 or BD61_RS18955 or BD61_RS18950 or BD61_RS18955 or BD61_RS18945.
- Dihydroxyacetone phosphate → methylglyoxal + phosphate in the cytosol. Methylglyoxal Synthase (EC 4.2.3.3), encoded by BD61_RS20430 or WP_000424181.1.
- Reduced glutathione + methylglyoxal → (R)-S-lactoylglutathionate(1-) in the cytosol. Lactoylglutathione Lyase (EC 4.4.1.5), encoded by BD61_RS16645 or WP_001237796.1.
- H2O + (R)-S-lactoylglutathionate(1-) → Reduced glutathione + H+ + D-lactate in the cytosol. Hydroxyacylglutathione Hydrolase (EC 3.1.2.6), encoded by WP_001052751.1 or BD61_RS24350.
- 2 Ferricytochrome c + D-lactate → 2 Ferrocytochrome C + 2 H+ + Pyruvate in the cytosol. D-Lactate dehydrogenase irreversible (EC 1.1.2.4, 1.1.2.5), encoded by WP_000097369.1 or BD61_RS13680 or BD61_RS18000.
- D-lactate + Ubiquinone-8 → Pyruvate + Ubiquinol-8 in the cytosol. D-lactate dehydrogenase (EC 1.1.2.4), encoded by BD61_RS13680 or WP_000097369.1 or BD61_RS18000.
- CO2 + H2O + Phosphoenolpyruvate → H+ + Oxaloacetate + phosphate in the cytosol. phosphoenolpyruvate carboxylase (EC 4.1.1.31), encoded by BD61_RS03975 or WP_001005579.1.
- Oxaloacetate + Diphosphate → CO2 + Phosphoenolpyruvate + phosphate in the cytosol. Pyrophosphate:oxaloacetate carboxy-lyase (transphosphorylating), encoded by BD61_RS09760 or WP_000122076.1.